Pathway: Atrazine degradation - Shinella sp. XGS7
KEGG pathway shin00791
Organism: Shinella sp. XGS7 (Prokaryotes > Bacteria > Alphaproteobacteria > Shinella)
Derived from the reference map by orthology, which does not show that the pathway is active here.
Only part of this genome's gene assignments is listed here.
Class: Metabolism > Xenobiotics biodegradation and metabolism

Reactions
Urea => CO2. Urea + H2O <=> CO2 + 2 Ammonia (R00131, EC 3.5.1.5). Catalysed by urease subunit alpha: ureC (LHJ69_22070); urease subunit gamma: LHJ69_22055.
Urea => HCO3-. Urea + 2 H2O <=> HCO3- + 2 Ammonia (R13420, EC 3.5.1.5). Catalysed by urease subunit alpha: ureC; urease subunit gamma: LHJ69_22055.
